# NAD Phosphorylation and Dephosphorylation (SMP0357397)

Organism: Serratia marcescens subsp. marcescens Db11
Category: Metabolite Pathway / Metabolic
Propagated by homology from SMP0002093

## Description
NAD kinase is required for converting NAD to NADP in various organisms such as groups of archaea, eubacteria and eukaryotes. For example, NAD kinase has shown its important role for the growth in Salmonella enterica and the importance in E.coli. NADP can be converted back to NAD via facilitation of alkaline phosphatase with water (hydroxylation).